Pyrimidine catabolism in Jonquetella anthropi E3 33 E1
Subsystem of AGORA2 Jonquetella anthropi E3 33 E1, a genome-scale metabolic model of Jonquetella anthropi E3 33 E1, version 2.01. It holds 8 reactions and 6 genes.
Reactions are grouped by the subsystem they have in other AGORA2 strains.

reaction | equation | compartment | EC | gene rule | PMID
Cytidine Deaminase | Cytidine + H2O + H+ -> Ammonium + Uridine | cytoplasm | 3.5.4.5 | GCWU000246_RS00470 | -
Pyrimidine-Nucleoside Phosphorylase (Uracil) | phosphate + Uridine <-> alpha-D-Ribose 1-phosphate + uracil | cytoplasm | 2.4.2.2, 2.4.2.3 | GCWU000246_RS00465 | -
DCMP Deaminase | dCMP + H2O + H+ <-> dUMP + Ammonium | cytoplasm | 3.5.4.12 | GCWU000246_RS06530 | -
5-Nucleotidase (dUMP) | dUMP + H2O -> Deoxyuridine + phosphate | cytoplasm | 3.1.3.5, 3.1.3.89 | GCWU000246_RS00130 | -
Deoxycytidine Deaminase | Deoxycytidine + H2O + H+ -> Deoxyuridine + Ammonium | cytoplasm | 3.5.4.5 | GCWU000246_RS00470 | -
Dihydropyrimidinase (5, 6-Dihydrouracil) | 5,6-dihydrouracil + H2O -> N-carbamoyl-beta-alaninate + H+ | cytoplasm | 3.5.2.2 | GCWU000246_RS08585 | -
Dihydropyrimidinase (Dihydrothymine) | 5,6-dihydrothymine + H2O -> 3-Ureidoisobutyrate + H+ | cytoplasm | 3.5.2.2 | GCWU000246_RS08585 | -
DUTP Diphosphatase | dUTP + H2O -> dUMP + H+ + Diphosphate | cytoplasm | 3.6.1.-, 3.6.1.23, 3.6.1.9 | GCWU000246_RS04260 | -